# Degradation of flavonoids - Escherichia coli O6:K15:H31 536 (UPEC)
KEGG pathway ecp00946
Organism: Escherichia coli O6:K15:H31 536 (UPEC) (Prokaryotes > Bacteria > Enterobacteria > Escherichia)
Derived from the reference map by orthology, which does not show that the pathway is active here.
Class: Metabolism > Biosynthesis of other secondary metabolites

Reactions
- Daidzin => Daidzein. Daidzin + H2O <=> Daidzein + beta-D-Glucose (R13051, EC 3.2.1.21). Catalysed by beta-glucosidase: ECP_2171.
- Genistin => Genistein. Genistin + H2O <=> Genistein + beta-D-Glucose (R13052, EC 3.2.1.21). Catalysed by beta-glucosidase: ECP_2171.
- Isoquercitrin => Quercetin. Isoquercitrin + H2O <=> Quercetin + beta-D-Glucose (R13065, EC 3.2.1.21). Catalysed by beta-glucosidase: ECP_2171.
- Naringenin 7-O-beta-D-glucoside => Naringenin. Naringenin 7-O-beta-D-glucoside + H2O <=> Naringenin + beta-D-Glucose (R13081, EC 3.2.1.21). Catalysed by beta-glucosidase: ECP_2171.
